A KEGG organism pathway
Organism: Rhodococcus sp. B7740 (Prokaryotes > Bacteria > Actinomycetota > Rhodococcus)
The steps and any description are KEGG's general ones. This genome's genes are matched to them by orthology.

Genes:
NY08_1013: Bacterial proteasome-activating AAA-ATPase [K13527]
NY08_1009: Proteasome subunit alpha [K03432; EC 3.4.25.1]
NY08_1010: Proteasome subunit beta [K03433; EC 3.4.25.1]

The pathway described above: Proteasome - Rhodococcus sp. B7740
KEGG pathway rhb03050
Class: Genetic Information Processing > Folding, sorting and degradation
